One subsystem of Path2Models BMID000000140544, a genome-scale metabolic model of Lactobacillus helveticus (strain DPC 4571): 2 reactions and 2 genes.
The model assigns no subsystems; reactions are grouped by the KEGG pathway of their KEGG reaction, so a group may be only a fragment of its pathway. Arrows are two-way because the pipeline did not curate directions.

1. UDP-galactose:beta-D-glucosyl-(1<->1)-ceramide beta-1,4-galactosyltransferase, EC 2.4.1.274, 2.4.1.275
   H(+) + UDP + lactosyl-N-acylsphingosine ⇌ beta-D-glucosyl-(1<->1)-ceramide + UDP-alpha-D-galactose  (intracellular)
   Genes: lhv_1549 or lhv_1550

2. R06099, EC 3.2.1.23
   H2O + lactosyl-N-acylsphingosine ⇌ beta-D-glucosyl-(1<->1)-ceramide + D-galactopyranose  (intracellular)
   Genes: lhv_1549 or lhv_1550

Genes: lhv_1549, lhv_1550

Subsystem: Sphingolipid metabolism